Metabolic pathways - Ctenopharyngodon idella (grass carp) (part 10 of 13)
KEGG pathway cide01100
Organism: Ctenopharyngodon idella (grass carp) (Eukaryotes > Animals > Fishes > Cypriniformes)
Derived from the reference map by orthology, which does not show that the pathway is active here.

Further reactions:
- Estrone <=> Estradiol-17beta. Estradiol-17beta + NAD+ <=> Estrone + NADH + H+ (R02352, EC 1.1.1.62). Catalysed by 17beta-estradiol 17-dehydrogenase: hsd17b1 (127509597); 17beta-estradiol 17-dehydrogenase / very-long-chain 3-oxoacyl-CoA reductase: hsd17b12b (127515898); 17beta-estradiol 17-dehydrogenase / 3alpha(17beta)-hydroxysteroid dehydrogenase (NAD+): hsd17b2; 17beta-estradiol 17-dehydrogenase / 3alpha(17beta)-hydroxysteroid dehydrogenase (NAD+) / 3-oxoacyl-[acyl-carrier protein] reductase alpha subunit: 127501449; 17beta-estradiol 17-dehydrogenase / 3beta-hydroxysteroid 3-dehydrogenase: hsd17b7.
- Testosterone <=> Androstenediol. Testosterone + H+ + NADH <=> Androstenediol + NAD+ (R02499, EC 1.1.1.145, 5.3.3.1). Catalysed by 3beta-hydroxy-Delta5-steroid dehydrogenase / steroid Delta-isomerase: hsd3b1.
- Estriol <=> 16alpha-Hydroxyestrone. Estriol + NAD+ <=> 16alpha-Hydroxyestrone + NADH + H+ (R04681, EC 1.1.1.62). Catalysed by 17beta-estradiol 17-dehydrogenase: hsd17b1; 17beta-estradiol 17-dehydrogenase / very-long-chain 3-oxoacyl-CoA reductase: hsd17b12b; 17beta-estradiol 17-dehydrogenase / 3alpha(17beta)-hydroxysteroid dehydrogenase (NAD+): hsd17b2; 17beta-estradiol 17-dehydrogenase / 3alpha(17beta)-hydroxysteroid dehydrogenase (NAD+) / 3-oxoacyl-[acyl-carrier protein] reductase alpha subunit: 127501449; 17beta-estradiol 17-dehydrogenase / 3beta-hydroxysteroid 3-dehydrogenase: hsd17b7.
- Estriol <=> 16alpha-Hydroxyestrone. Estriol + NADP+ <=> 16alpha-Hydroxyestrone + NADPH + H+ (R04682, EC 1.1.1.62). Catalysed by 17beta-estradiol 17-dehydrogenase: hsd17b1; 17beta-estradiol 17-dehydrogenase / very-long-chain 3-oxoacyl-CoA reductase: hsd17b12b; 17beta-estradiol 17-dehydrogenase / 3alpha(17beta)-hydroxysteroid dehydrogenase (NAD+): hsd17b2; 17beta-estradiol 17-dehydrogenase / 3alpha(17beta)-hydroxysteroid dehydrogenase (NAD+) / 3-oxoacyl-[acyl-carrier protein] reductase alpha subunit: 127501449; 17beta-estradiol 17-dehydrogenase / 3beta-hydroxysteroid 3-dehydrogenase: hsd17b7.
- Estrone <=> Estradiol-17beta. Estradiol-17beta + NADP+ <=> Estrone + NADPH + H+ (R02353, EC 1.1.1.62). Catalysed by 17beta-estradiol 17-dehydrogenase: hsd17b1; 17beta-estradiol 17-dehydrogenase / very-long-chain 3-oxoacyl-CoA reductase: hsd17b12b; 17beta-estradiol 17-dehydrogenase / 3alpha(17beta)-hydroxysteroid dehydrogenase (NAD+): hsd17b2; 17beta-estradiol 17-dehydrogenase / 3alpha(17beta)-hydroxysteroid dehydrogenase (NAD+) / 3-oxoacyl-[acyl-carrier protein] reductase alpha subunit: 127501449; 17beta-estradiol 17-dehydrogenase / 3beta-hydroxysteroid 3-dehydrogenase: hsd17b7.
- Estrone <=> 16alpha-Hydroxyestrone. Estrone + H+ + Oxygen + NADPH <=> 16alpha-Hydroxyestrone + NADP+ + H2O (R02356, EC 1.14.14.1). Catalysed by cytochrome P450 family 3 subfamily A: 127508533, 127508534, 127508535, 127508536, 127508537, 127518105.
- Thymine <=> Thymidine. Thymidine + Orthophosphate <=> Thymine + 2-Deoxy-D-ribose 1-phosphate (R01570, EC 2.4.2.4). Catalysed by thymidine phosphorylase: tymp (127510939).
- Thymidine <=> dTMP. ATP + Thymidine <=> ADP + dTMP (R01567, EC 2.7.1.21). Catalysed by thymidine kinase: tk2 (127515715), tk1 (127522883).
- dTMP <=> dTDP. dTDP + H2O <=> dTMP + Orthophosphate (R02092, EC 3.6.1.5). Catalysed by apyrase: 127495847, 127495848, entpd3, entpd8, entpd1.
- dTDP <=> dTTP. dTTP + H2O <=> dTDP + Orthophosphate (R02095, EC 3.6.1.5). Catalysed by apyrase: 127495847, 127495848, entpd3, entpd8, entpd1.
- dTTP <=> dTMP. dTTP + H2O <=> dTMP + Diphosphate (R11323, EC 3.6.1.9, 3.6.1.-). Catalysed by ectonucleotide pyrophosphatase/phosphodiesterase family member 1/3: 127500915, enpp1; putative bifunctional nucleoside triphosphate pyrophosphatase / methyltransferase: asmtl.
- Thymidine <=> dTMP. dTMP + H2O <=> Thymidine + Orthophosphate (R01569, EC 3.1.3.5, 3.1.3.89). Catalysed by 5'-nucleotidase: nt5c1ab, nt5c1aa, nt5c1bb, 127506984, nt5c2l1, nt5c2b, 127523506, nt5c2a, 127525345, 127525522, 127525523; 5'-deoxynucleotidase: hddc2; 5'-nucleotidase: nt5e.
- iGb4-Cer + UDP-N-acetyl-D-galactosamine <=> (Gal)2 (GalNAc)2 (Glc)1 (Cer)1. UDP-N-acetyl-D-galactosamine + iGb4-Cer <=> UDP + G02977 (R11322, EC 2.4.1.88). Catalysed by globoside alpha-N-acetylgalactosaminyltransferase: 127513534.
- Thomsen-Friedenreich antigen <=> Sialyl T antigen. CMP-N-acetylneuraminate + Thomsen-Friedenreich antigen <=> CMP + Sialyl T antigen (R05913, EC 2.4.3.4). Catalysed by beta-galactoside alpha-2,3-sialyltransferase (sialyltransferase 4B): st3gal2 (127500010).
- Sialyl T antigen <=> (Gal)1 (GalNAc)1 (Neu5Ac)2 (Ser/Thr)1. CMP-N-acetylneuraminate + Sialyl T antigen <=> CMP + G00027 (R05914, EC 2.4.3.7). Catalysed by N-acetylgalactosaminide alpha-2,6-sialyltransferase (sialyltransferase 7C): st6galnac3 (127523594); N-acetylgalactosaminide alpha-2,6-sialyltransferase (sialyltransferase 7D): st6galnac4 (127504148).
- (GalNAc)1 (GlcNAc)1 (Ser/Thr)1 <=> (Gal)1 (GalNAc)1 (GlcNAc)1 (Ser/Thr)1. UDP-D-galactose + G00031 <=> UDP + G00032 (R07628, EC 2.4.1.-). Catalysed by beta-1,4-galactosyltransferase 5: b4galt5.
- Biotin <=> Biotinyl-5'-AMP. ATP + Biotin <=> Diphosphate + Biotinyl-5'-AMP (R01074, EC 6.3.4.10, 6.3.4.11, 6.3.4.15, 6.3.4.9). Catalysed by biotin---protein ligase: hlcs (127521941).
- Biotinyl-5'-AMP <=> Holo-[carboxylase]. Biotinyl-5'-AMP + Apo-[carboxylase] <=> AMP + Holo-[carboxylase] (R05145, EC 6.3.4.10, 6.3.4.11, 6.3.4.15, 6.3.4.9). Catalysed by biotin---protein ligase: hlcs.
- HCO3- <=> CO2. HCO3- + H+ <=> CO2 + H2O (R10092, EC 4.2.1.1). Catalysed by carbonic anhydrase: ca5a (127507763), ca9 (127521618); carbonic anhydrase 2: cahz (127499473), ca2 (127506134); carbonic anhydrase 4: ca4b (127495017), ca4c (127503191), ca4a (127513107), 127524009, 127524010.
- Starch <=> alpha-D-Glucose. Starch + H2O <=> D-Glucose + Starch (R01790, EC 3.2.1.3). Catalysed by maltase-glucoamylase: 127499478.
- Maltose <=> D-Glucose. Maltose + H2O <=> 2 D-Glucose (R00028, EC 3.2.1.20). Catalysed by maltase-glucoamylase: 127499478; lysosomal alpha-glucosidase: gaa, gaa2; neutral alpha-glucosidase C: ganc.
- S-Adenosyl-L-homocysteine <=> S-Adenosyl-L-methionine. S-Adenosyl-L-methionine + Glycine <=> S-Adenosyl-L-homocysteine + Sarcosine (R00367, EC 2.1.1.20). Catalysed by glycine N-methyltransferase: gnmt (127498492).
- 6-Pyruvoyltetrahydropterin <=> 6-Lactoyl-5,6,7,8-tetrahydropterin. 6-Lactoyl-5,6,7,8-tetrahydropterin + NADP+ <=> 6-Pyruvoyltetrahydropterin + NADPH + H+ (R04285, EC 1.1.1.184). Catalysed by carbonyl reductase 1: cbr1l (127503586), cbr1 (127513696).
- 6-Lactoyl-5,6,7,8-tetrahydropterin <=> Tetrahydrobiopterin. Tetrahydrobiopterin + NADP+ <=> 6-Lactoyl-5,6,7,8-tetrahydropterin + NADPH + H+ (R01813, EC 1.1.1.153). Catalysed by sepiapterin reductase: spra, sprb.
- 7,8-Dihydrobiopterin <=> Sepiapterin. 7,8-Dihydrobiopterin + NADP+ <=> Sepiapterin + NADPH + H+ (R02975, EC 1.1.1.153, 1.1.1.184). Catalysed by sepiapterin reductase: spra, sprb; carbonyl reductase 1: cbr1l, cbr1.
- Tetrahydrobiopterin <=> 4a-Hydroxytetrahydrobiopterin. L-Phenylalanine + Tetrahydrobiopterin + Oxygen <=> L-Tyrosine + 4a-Hydroxytetrahydrobiopterin (R07211, EC 1.14.16.1). Catalysed by phenylalanine-4-hydroxylase: pah.
- 4a-Hydroxytetrahydrobiopterin <=> Dihydrobiopterin. 4a-Hydroxytetrahydrobiopterin <=> Dihydrobiopterin + H2O (R04734, EC 4.2.1.96). Catalysed by 4a-hydroxytetrahydrobiopterin dehydratase: 127503325, pcbd1 (127524404).
- Tetrahydrobiopterin <=> 4a-Hydroxytetrahydrobiopterin. L-Tyrosine + Tetrahydrobiopterin + Oxygen <=> 3,4-Dihydroxy-L-phenylalanine + 4a-Hydroxytetrahydrobiopterin (R07212, EC 1.14.16.2). Catalysed by tyrosine 3-monooxygenase: th, th2.
- 6-(1'-Hydroxy-2'-oxopropyl)-tetrahydropterin <=> 6-Pyruvoyltetrahydropterin. 6-(1'-Hydroxy-2'-oxopropyl)-tetrahydropterin + NADP+ <=> 6-Pyruvoyltetrahydropterin + NADPH + H+ (R11763, EC 1.1.1.153). Catalysed by sepiapterin reductase: spra, sprb.
- Naringenin <=> Naringenin 7-O-beta-D-glucoside. Naringenin 7-O-beta-D-glucoside + H2O <=> Naringenin + beta-D-Glucose (R13081, EC 3.2.1.21). Catalysed by beta-glucosidase: gba3.
- N-Acetylneuraminate <=> N-Acetyl-D-mannosamine. N-Acetylneuraminate <=> N-Acetyl-D-mannosamine + Pyruvate (R01811, EC 4.1.3.3). Catalysed by N-acetylneuraminate lyase: npl (127517051).
- Tyramine <=> 4-Hydroxyphenylacetaldehyde. Tyramine + H2O + Oxygen <=> 4-Hydroxyphenylacetaldehyde + Ammonia + Hydrogen peroxide (R02382, EC 1.4.3.21, 1.4.3.4). Catalysed by monoamine oxidase: maoa, si:ch211-127i16.2; primary-amine oxidase: aoc2.
- 1,3-Diaminopropane <=> 3-Aminopropanal. 1,3-Diaminopropane + Oxygen + H2O <=> 3-Aminopropanal + Ammonia + Hydrogen peroxide (R03139, EC 1.4.3.21). Catalysed by primary-amine oxidase: aoc2.
- (S)-4-Hydroxymandelonitrile <=> Dhurrin. Dhurrin + H2O <=> (S)-4-Hydroxymandelonitrile + beta-D-Glucose (R10035, EC 3.2.1.21). Catalysed by beta-glucosidase: gba3.
- Sphinganine <=> Sphinganine 1-phosphate. ATP + Sphinganine <=> ADP + Sphinganine 1-phosphate (R02976, EC 2.7.1.91). Catalysed by sphingosine kinase: sphk2, 127509926.
- Sphinganine 1-phosphate <=> Ethanolamine phosphate. Sphinganine 1-phosphate <=> Ethanolamine phosphate + Hexadecanal (R02464, EC 4.1.2.27). Catalysed by sphinganine-1-phosphate aldolase: sgpl1.
- Ethanolamine phosphate <=> Acetaldehyde. Ethanolamine phosphate + H2O <=> Acetaldehyde + Ammonia + Orthophosphate (R00748, EC 4.2.3.2). Catalysed by ethanolamine-phosphate phospho-lyase: etnppl (127516503).
- Sphinganine <=> Dihydroceramide. Dihydroceramide + H2O <=> Fatty acid + Sphinganine (R06518, EC 3.5.1.23). Catalysed by dihydroceramidase: acer3 (127521221); acid ceramidase: asah1a, asah1b; neutral ceramidase: asah2.
- Sphinganine <=> Sphinganine 1-phosphate. Sphinganine 1-phosphate + H2O <=> Sphinganine + Orthophosphate (R06520, EC 3.1.3.4). Catalysed by phospholipid phosphatase: plpp3, plpp1b, plpp1a, plpp2b, plpp2a; sphingosine-1-phosphate phosphatase 1: sgpp1b (127525072); sphingosine-1-phosphate phosphotase 2: sgpp2 (127495916).
- Phytosphingosine <=> Phytoceramide. Phytoceramide + H2O <=> Fatty acid + Phytosphingosine (R06528, EC 3.5.1.23). Catalysed by acid ceramidase: asah1a, asah1b; neutral ceramidase: asah2.
- N-Acylsphingosine <=> Ceramide 1-phosphate. ATP + N-Acylsphingosine <=> ADP + Ceramide 1-phosphate (R01495, EC 2.7.1.138). Catalysed by ceramide kinase: zgc:158263 (127504843), cerk (127510560).
- N-Acylsphingosine <=> Sphingosine. Acyl-CoA + Sphingosine <=> CoA + N-Acylsphingosine (R01496, EC 2.3.1.297, 2.3.1.298, 2.3.1.299). Catalysed by sphingoid base N-stearoyltransferase: cers1; very-long-chain ceramide synthase: cers2a; very-long-chain ceramide synthase / ultra-long-chain ceramide synthase: cers3a.
- Sphingosine <=> Psychosine. UDP-alpha-D-galactose + Sphingosine <=> UDP + Psychosine (R01928, EC 2.4.1.47). Catalysed by ceramide galactosyltransferase: ugt8.
- Sphingosine <=> Sphingosine 1-phosphate. Sphingosine 1-phosphate + H2O <=> Sphingosine + Orthophosphate (R06521, EC 3.1.3.4). Catalysed by phospholipid phosphatase: plpp3, plpp1b, plpp1a, plpp2b, plpp2a; sphingosine-1-phosphate phosphatase 1: sgpp1b; sphingosine-1-phosphate phosphotase 2: sgpp2.
- Sphingosine <=> Psychosine. Psychosine + H2O <=> D-Galactose + Sphingosine (R13179, EC 3.2.1.46). Catalysed by galactosylceramidase: galcb (127498815), galca (127502066).
- N-Acylsphingosine <=> Glucosylceramide. Glucosylceramide + H2O <=> D-Glucose + N-Acylsphingosine (R01498, EC 3.2.1.45). Catalysed by glucosylceramidase: gba1 (127496800); non-lysosomal glucosylceramidase: gba2 (127516091).
- N-Acylsphingosine <=> Sphingomyelin. Sphingomyelin + H2O <=> N-Acylsphingosine + Choline phosphate (R02541, EC 3.1.4.12). Catalysed by sphingomyelin phosphodiesterase: smpd1 (127520262); sphingomyelin phosphodiesterase 2: smpd2a (127505388), smpd2b (127514721); sphingomyelin phosphodiesterase 4: smpd4 (127503675); ectonucleotide pyrophosphatase/phosphodiesterase family member 7: zgc:153896 (127502484), 127509827, 127524215.
- N-Acylsphingosine <=> Galactosylceramide. Galactosylceramide + H2O <=> D-Galactose + N-Acylsphingosine (R03617, EC 3.2.1.46). Catalysed by galactosylceramidase: galcb, galca.
- Galactosylceramide <=> GM4. Galactosylceramide + N-Acetylneuraminate <=> GM4 + H2O (R04018, EC 3.2.1.18). Catalysed by sialidase-1: 127500519, 127500521; sialidase-2/3/4: neu4 (127495117), neu3.2 (127503492), neu3.1 (127503494), 127503496.
- Galactosylceramide <=> Sulfatide. Sulfatide + H2O <=> Galactosylceramide + Sulfate (R04856, EC 3.1.6.8). Catalysed by arylsulfatase A: arsa (127500018).
- N-Acylsphingosine <=> Ceramide 1-phosphate. Ceramide 1-phosphate + H2O <=> N-Acylsphingosine + Orthophosphate (R06522, EC 3.1.3.4). Catalysed by phospholipid phosphatase: plpp3, plpp1b, plpp1a, plpp2b, plpp2a; sphingosine-1-phosphate phosphatase 1: sgpp1b; sphingosine-1-phosphate phosphotase 2: sgpp2.
- S-(Hydroxymethyl)glutathione <=> S-Formylglutathione. S-(Hydroxymethyl)glutathione + NAD+ <=> S-Formylglutathione + NADH + H+ (R06983, EC 1.1.1.284). Catalysed by S-(hydroxymethyl)glutathione dehydrogenase / alcohol dehydrogenase: adh5, 127494290, zgc:77938, 127525570, 127525571.
- S-Formylglutathione <=> Formate. S-Formylglutathione + H2O <=> Formate + Glutathione (R00527, EC 3.1.2.12). Catalysed by S-formylglutathione hydrolase: esd (127519036).
- (GalNAc)2 (GlcA)1 (S)2 <=> DWA-2. G12336 + H2O <=> DWA-2 + N-Acetylgalactosamine 4-sulfate (R07825, EC 3.2.1.35). Catalysed by hyaluronoglucosaminidase: hyal6, spam1, hyal4, hyal2a, hyal1, si:dkey-72l14.3, hyal3, hyal2b.
- Molybdoenzyme molybdenum cofactor <=> Thio-molybdenum cofactor. Molybdoenzyme molybdenum cofactor + L-Cysteine + Reduced acceptor + H+ <=> Thio-molybdenum cofactor + L-Alanine + H2O + Acceptor (R11583, EC 2.8.1.9). Catalysed by molybdenum cofactor sulfurtransferase: mocos (127525517).
- Dopamine <=> 3,4-Dihydroxyphenylacetaldehyde. Dopamine + H2O + Oxygen <=> 3,4-Dihydroxyphenylacetaldehyde + Ammonia + Hydrogen peroxide (R04300, EC 1.4.3.21, 1.4.3.4). Catalysed by monoamine oxidase: maoa, si:ch211-127i16.2; primary-amine oxidase: aoc2.
- Dopamine <=> 3-Methoxytyramine. S-Adenosyl-L-methionine + Dopamine <=> S-Adenosyl-L-homocysteine + 3-Methoxytyramine (R04301, EC 2.1.1.6). Catalysed by catechol O-methyltransferase: 127494020, 127494021, 127494401, 127494402, 127494404, 127494405, tomt (127496022), comta (127517586), comtb (127522912).
- 3-Methoxytyramine <=> 3-Methoxy-4-hydroxyphenylacetaldehyde. 3-Methoxytyramine + H2O + Oxygen <=> 3-Methoxy-4-hydroxyphenylacetaldehyde + Hydrogen peroxide + Ammonia (R04890, EC 1.4.3.4). Catalysed by monoamine oxidase: maoa, si:ch211-127i16.2.
- 3-Methoxy-4-hydroxyphenylacetaldehyde <=> Homovanillate. 3-Methoxy-4-hydroxyphenylacetaldehyde + NAD+ + H2O <=> Homovanillate + NADH + H+ (R04888, EC 1.2.1.5). Catalysed by aldehyde dehydrogenase (NAD(P)+): aldh3b1, aldh3b4.
- Homovanillate <=> 3,4-Dihydroxyphenylacetate. S-Adenosyl-L-methionine + 3,4-Dihydroxyphenylacetate <=> S-Adenosyl-L-homocysteine + Homovanillate (R03304, EC 2.1.1.6). Catalysed by catechol O-methyltransferase: 127494020, 127494021, 127494401, 127494402, 127494404, 127494405, tomt, comta, comtb.
- 3-Methoxy-4-hydroxyphenylacetaldehyde <=> Homovanillate. 3-Methoxy-4-hydroxyphenylacetaldehyde + NADP+ + H2O <=> Homovanillate + NADPH + H+ (R04889, EC 1.2.1.5). Catalysed by aldehyde dehydrogenase (NAD(P)+): aldh3b1, aldh3b4.
- 5-Oxoproline <=> L-Glutamate. ATP + 5-Oxoproline + 2 H2O <=> ADP + Orthophosphate + L-Glutamate (R00251, EC 3.5.2.9). Catalysed by 5-oxoprolinase (ATP-hydrolysing): oplah (127523813).
- Propanoate <=> Propanoyl-CoA. ATP + Propanoate + CoA <=> AMP + Diphosphate + Propanoyl-CoA (R00925, EC 6.2.1.1, 6.2.1.17). Catalysed by acetyl-CoA synthetase: acss1, acss2, acss2l; propionyl-CoA synthetase: acss3 (127510735).
- D-Tagatose 6-phosphate <=> D-Tagatose 1,6-bisphosphate. D-Tagatose 6-phosphate + ATP <=> D-Tagatose 1,6-bisphosphate + ADP (R03236, EC 2.7.1.11). Catalysed by 6-phosphofructokinase 1: pfkpb, pfkma, pfkpa, pfkmb, pfkla, pfklb.
- D-Tagatose 6-phosphate <=> D-Tagatose 1,6-bisphosphate. CTP + D-Tagatose 6-phosphate <=> CDP + D-Tagatose 1,6-bisphosphate (R03237, EC 2.7.1.11). Catalysed by 6-phosphofructokinase 1: pfkpb, pfkma, pfkpa, pfkmb, pfkla, pfklb.
- D-Tagatose 6-phosphate <=> D-Tagatose 1,6-bisphosphate. UTP + D-Tagatose 6-phosphate <=> UDP + D-Tagatose 1,6-bisphosphate (R03238, EC 2.7.1.11). Catalysed by 6-phosphofructokinase 1: pfkpb, pfkma, pfkpa, pfkmb, pfkla, pfklb.
- D-Tagatose 6-phosphate <=> D-Tagatose 1,6-bisphosphate. ITP + D-Tagatose 6-phosphate <=> IDP + D-Tagatose 1,6-bisphosphate (R03239, EC 2.7.1.11). Catalysed by 6-phosphofructokinase 1: pfkpb, pfkma, pfkpa, pfkmb, pfkla, pfklb.
- D-myo-Inositol 1,4,5-trisphosphate <=> 1D-myo-Inositol 1,4-bisphosphate. D-myo-Inositol 1,4,5-trisphosphate + H2O <=> 1D-myo-Inositol 1,4-bisphosphate + Orthophosphate (R03394, EC 3.1.3.56). Catalysed by inositol polyphosphate 5-phosphatase INPP5A: inpp5l, inpp5a; inositol polyphosphate 5-phosphatase INPP5J/K: inpp5ka, inpp5ja.
- 1D-myo-Inositol 1,4-bisphosphate <=> myo-Inositol 4-phosphate. 1D-myo-Inositol 1,4-bisphosphate + H2O <=> myo-Inositol 4-phosphate + Orthophosphate (R03393, EC 3.1.3.57). Catalysed by inositol polyphosphate 1-phosphatase: inpp1.
- myo-Inositol 4-phosphate <=> myo-Inositol. myo-Inositol 4-phosphate + H2O <=> myo-Inositol + Orthophosphate (R01186, EC 3.1.3.25). Catalysed by myo-inositol-1(or 4)-monophosphatase: impa2, impa1.
- D-myo-Inositol 1,4,5-trisphosphate <=> 1D-myo-Inositol 1,3,4,5-tetrakisphosphate. 1D-myo-Inositol 1,3,4,5-tetrakisphosphate + H2O <=> D-myo-Inositol 1,4,5-trisphosphate + Orthophosphate (R03434, EC 3.1.3.62). Catalysed by multiple inositol-polyphosphate phosphatase / 2,3-bisphosphoglycerate 3-phosphatase: minpp1a, minpp1b.
- 1D-myo-Inositol 1,3,4,5-tetrakisphosphate <=> 1D-myo-Inositol 1,3,4-trisphosphate. ATP + 1D-myo-Inositol 1,3,4-trisphosphate <=> ADP + 1D-myo-Inositol 1,3,4,5-tetrakisphosphate (R03428, EC 2.7.1.159). Catalysed by inositol-1,3,4-trisphosphate 5/6-kinase / inositol-tetrakisphosphate 1-kinase: itpk1b, itpk1a.
- D-myo-Inositol 1,4,5-trisphosphate <=> 1D-myo-Inositol 1,4,5,6-tetrakisphosphate. ATP + D-myo-Inositol 1,4,5-trisphosphate <=> ADP + 1D-myo-Inositol 1,4,5,6-tetrakisphosphate (R05800, EC 2.7.1.151). Catalysed by inositol-polyphosphate multikinase: ipmkb, ipmka.
- 1D-myo-Inositol 1,4,5,6-tetrakisphosphate <=> 1D-myo-Inositol 1,3,4,5,6-pentakisphosphate. ATP + 1D-myo-Inositol 1,4,5,6-tetrakisphosphate <=> ADP + 1D-myo-Inositol 1,3,4,5,6-pentakisphosphate (R05801, EC 2.7.1.151). Catalysed by inositol-polyphosphate multikinase: ipmkb, ipmka.
- 4-Aminobutyraldehyde <=> 4-Aminobutanoate. 4-Aminobutyraldehyde + NADP+ + H2O <=> 4-Aminobutanoate + NADPH + H+ (R01986, EC 1.2.1.3). Catalysed by aldehyde dehydrogenase (NAD+): aldh3a2a, aldh3a1, aldh3a2b, aldh16a1, 127513243; aldehyde dehydrogenase family 9 member A1: aldh9a1b, aldh9a1a.1; aldehyde dehydrogenase family 7 member A1: aldh7a1.
- 4-Aminobutyraldehyde <=> 4-Aminobutanoate. 4-Aminobutyraldehyde + NAD+ + H2O <=> 4-Aminobutanoate + NADH + H+ (R02549, EC 1.2.1.3). Catalysed by aldehyde dehydrogenase (NAD+): aldh3a2a, aldh3a1, aldh3a2b, aldh16a1, 127513243; aldehyde dehydrogenase family 9 member A1: aldh9a1b, aldh9a1a.1; aldehyde dehydrogenase family 7 member A1: aldh7a1.
- N-Methylputrescine <=> 1-Methylpyrrolinium. N-Methylputrescine + Oxygen + H+ <=> 1-Methylpyrrolinium + Hydrogen peroxide + Ammonia (R04027, EC 1.4.3.21). Catalysed by primary-amine oxidase: aoc2.
- Putrescine <=> N-Acetylputrescine. Acetyl-CoA + Putrescine <=> CoA + N-Acetylputrescine (R01154, EC 2.3.1.57). Catalysed by diamine N-acetyltransferase: sat2b (127513022), sat2a.1 (127516375).
- Spermidine <=> Spermine. S-Adenosylmethioninamine + Spermidine <=> 5'-Methylthioadenosine + Spermine (R02869, EC 2.5.1.22). Catalysed by spermine synthase: sms (127503454).
- 5-Hydroxy-L-tryptophan <=> 5-Hydroxy-N-formylkynurenine. 5-Hydroxy-L-tryptophan + Oxygen <=> 5-Hydroxy-N-formylkynurenine (R02702, EC 1.13.11.52). Catalysed by indoleamine 2,3-dioxygenase: ido1.
- 5-Hydroxy-N-formylkynurenine <=> 5-Hydroxykynurenine. 5-Hydroxy-N-formylkynurenine + H2O <=> 5-Hydroxykynurenine + Formate (R04911, EC 3.5.1.9). Catalysed by arylformamidase: afmid.
- L-Noradrenaline <=> 3,4-Dihydroxymandelaldehyde. L-Noradrenaline + H2O + Oxygen <=> 3,4-Dihydroxymandelaldehyde + Ammonia + Hydrogen peroxide (R02532, EC 1.4.3.4). Catalysed by monoamine oxidase: maoa, si:ch211-127i16.2.
- 3,4-Dihydroxymandelaldehyde <=> L-Adrenaline. L-Adrenaline + H2O + Oxygen <=> 3,4-Dihydroxymandelaldehyde + Methylamine + Hydrogen peroxide (R02919, EC 1.4.3.4). Catalysed by monoamine oxidase: maoa, si:ch211-127i16.2.
- L-Adrenaline <=> L-Metanephrine. S-Adenosyl-L-methionine + L-Adrenaline <=> S-Adenosyl-L-homocysteine + L-Metanephrine (R02920, EC 2.1.1.6). Catalysed by catechol O-methyltransferase: 127494020, 127494021, 127494401, 127494402, 127494404, 127494405, tomt, comta, comtb.
- L-Metanephrine <=> 3-Methoxy-4-hydroxyphenylglycolaldehyde. L-Metanephrine + H2O + Oxygen <=> 3-Methoxy-4-hydroxyphenylglycolaldehyde + Hydrogen peroxide + Methylamine (R04894, EC 1.4.3.4). Catalysed by monoamine oxidase: maoa, si:ch211-127i16.2.
- 3-Methoxy-4-hydroxyphenylglycolaldehyde <=> 3-Methoxy-4-hydroxymandelate. 3-Methoxy-4-hydroxyphenylglycolaldehyde + NAD+ + H2O <=> 3-Methoxy-4-hydroxymandelate + NADH + H+ (R04891, EC 1.2.1.5). Catalysed by aldehyde dehydrogenase (NAD(P)+): aldh3b1, aldh3b4.
- 3-Methoxy-4-hydroxyphenylglycolaldehyde <=> 3-Methoxy-4-hydroxymandelate. 3-Methoxy-4-hydroxyphenylglycolaldehyde + NADP+ + H2O <=> 3-Methoxy-4-hydroxymandelate + NADPH + H+ (R04892, EC 1.2.1.5). Catalysed by aldehyde dehydrogenase (NAD(P)+): aldh3b1, aldh3b4.
- 3,4-Dihydroxymandelaldehyde <=> 3,4-Dihydroxyphenylethyleneglycol. 3,4-Dihydroxyphenylethyleneglycol + NAD+ <=> 3,4-Dihydroxymandelaldehyde + NADH + H+ (R04880, EC 1.1.1.1). Catalysed by S-(hydroxymethyl)glutathione dehydrogenase / alcohol dehydrogenase: adh5, 127494290, zgc:77938, 127525570, 127525571.
- 3,4-Dihydroxyphenylethyleneglycol <=> 3-Methoxy-4-hydroxyphenylethyleneglycol. S-Adenosyl-L-methionine + 3,4-Dihydroxyphenylethyleneglycol <=> S-Adenosyl-L-homocysteine + 3-Methoxy-4-hydroxyphenylethyleneglycol (R04881, EC 2.1.1.6). Catalysed by catechol O-methyltransferase: 127494020, 127494021, 127494401, 127494402, 127494404, 127494405, tomt, comta, comtb.
- 3,4-Dihydroxymandelaldehyde <=> 3,4-Dihydroxymandelate. 3,4-Dihydroxymandelaldehyde + NAD+ + H2O <=> 3,4-Dihydroxymandelate + NADH + H+ (R04882, EC 1.2.1.5). Catalysed by aldehyde dehydrogenase (NAD(P)+): aldh3b1, aldh3b4.
- 3,4-Dihydroxymandelate <=> 3-Methoxy-4-hydroxymandelate. S-Adenosyl-L-methionine + 3,4-Dihydroxymandelate <=> S-Adenosyl-L-homocysteine + 3-Methoxy-4-hydroxymandelate (R04887, EC 2.1.1.6). Catalysed by catechol O-methyltransferase: 127494020, 127494021, 127494401, 127494402, 127494404, 127494405, tomt, comta, comtb.
- 3,4-Dihydroxymandelaldehyde <=> 3,4-Dihydroxymandelate. 3,4-Dihydroxymandelaldehyde + NADP+ + H2O <=> 3,4-Dihydroxymandelate + NADPH + H+ (R04883, EC 1.2.1.5). Catalysed by aldehyde dehydrogenase (NAD(P)+): aldh3b1, aldh3b4.
- L-Noradrenaline <=> L-Normetanephrine. S-Adenosyl-L-methionine + L-Noradrenaline <=> S-Adenosyl-L-homocysteine + L-Normetanephrine (R02534, EC 2.1.1.6). Catalysed by catechol O-methyltransferase: 127494020, 127494021, 127494401, 127494402, 127494404, 127494405, tomt, comta, comtb.
- L-Normetanephrine <=> 3-Methoxy-4-hydroxyphenylglycolaldehyde. L-Normetanephrine + H2O + Oxygen <=> 3-Methoxy-4-hydroxyphenylglycolaldehyde + Ammonia + Hydrogen peroxide (R04893, EC 1.4.3.4). Catalysed by monoamine oxidase: maoa, si:ch211-127i16.2.
- L-Glutamate 5-semialdehyde <=> L-Glutamate. L-Glutamate 5-semialdehyde + NAD+ + H2O <=> L-Glutamate + NADH + H+ (R00245, EC 1.2.1.88). Catalysed by 1-pyrroline-5-carboxylate dehydrogenase: aldh4a1.
- 3'-Phosphoadenylyl sulfate <=> Adenylyl sulfate. 3'-Phosphoadenylyl sulfate + H2O <=> Adenylyl sulfate + Orthophosphate (R00508, EC 3.1.3.7). Catalysed by 3'(2'), 5'-bisphosphate nucleotidase: bpnt1 (127501816); Golgi-resident PAP phosphatase: bpnt2 (127524516).
- UDP-alpha-D-galactose <=> Lactose. UDP-alpha-D-galactose + D-Glucose <=> UDP + Lactose (R00503, EC 2.4.1.22). Catalysed by beta-1,4-galactosyltransferase 1: b4galt1l, b4galt1; beta-1,4-galactosyltransferase 2: b4galt2.
- Lactose <=> alpha-D-Glucose + D-Galactose. Lactose + H2O <=> alpha-D-Glucose + D-Galactose (R01678, EC 3.2.1.23). Catalysed by beta-galactosidase: glb1.
- Raffinose <=> Sucrose. Raffinose + H2O <=> D-Galactose + Sucrose (R01103, EC 3.2.1.22). Catalysed by alpha-galactosidase: gla (127494516).
- Melibiose <=> D-Glucose. Melibiose + H2O <=> D-Galactose + D-Glucose (R01101, EC 3.2.1.22). Catalysed by alpha-galactosidase: gla.
- D-Gal alpha 1->6D-Gal alpha 1->6D-Glucose <=> D-Galactose. D-Gal alpha 1->6D-Gal alpha 1->6D-Glucose + H2O <=> D-Galactose + Melibiose (R05549, EC 3.2.1.22). Catalysed by alpha-galactosidase: gla.
- Raffinose <=> Stachyose. Stachyose + H2O <=> Raffinose + D-Galactose (R03634, EC 3.2.1.22). Catalysed by alpha-galactosidase: gla.
- 1-Alkyl-2-acylglycerol <=> 1-Alkyl-2-acylglycerophosphoethanolamine. CDP-ethanolamine + 1-Alkyl-2-acylglycerol <=> CMP + 1-Alkyl-2-acylglycerophosphoethanolamine (R06364, EC 2.7.8.1). Catalysed by ethanolaminephosphotransferase: selenoi; choline/ethanolamine phosphotransferase: cept1a, cept1b.
- sn-Glycerol 3-phosphate <=> Glycerone phosphate. sn-Glycerol 3-phosphate + NAD+ <=> Glycerone phosphate + NADH + H+ (R00842, EC 1.1.1.8). Catalysed by glycerol-3-phosphate dehydrogenase (NAD+): gpd1l (127497954), gpd1c (127501491), gpd1a (127516990), gpd1b (127519794).
- sn-Glycerol 3-phosphate <=> Glycerol. ATP + Glycerol <=> ADP + sn-Glycerol 3-phosphate (R00847, EC 2.7.1.30). Catalysed by glycerol kinase: gk (127514096).
- sn-Glycerol 3-phosphate <=> Glycerone phosphate. sn-Glycerol 3-phosphate + FAD <=> Glycerone phosphate + FADH2 (R00848, EC 1.1.5.3). Catalysed by glycerol-3-phosphate dehydrogenase: gpd2 (127514754).
- Acylglycerone phosphate <=> O-Alkylglycerone phosphate. Acylglycerone phosphate + Long-chain alcohol <=> O-Alkylglycerone phosphate + Long-chain acid anion (R04311, EC 2.5.1.26). Catalysed by alkyldihydroxyacetonephosphate synthase: agps (127519017).
- 1-Alkyl-2-acetyl-sn-glycerol <=> 2-Acetyl-1-alkyl-sn-glycero-3-phosphocholine. CDP-choline + 1-Alkyl-2-acetyl-sn-glycerol <=> CMP + 2-Acetyl-1-alkyl-sn-glycero-3-phosphocholine (R04321, EC 2.7.8.2). Catalysed by diacylglycerol cholinephosphotransferase: chpt1; choline/ethanolamine phosphotransferase: cept1a, cept1b.
- 2-Acetyl-1-alkyl-sn-glycero-3-phosphocholine <=> 1-Organyl-2-lyso-sn-glycero-3-phosphocholine. Acetyl-CoA + 1-Organyl-2-lyso-sn-glycero-3-phosphocholine <=> CoA + 2-Acetyl-1-alkyl-sn-glycero-3-phosphocholine (R03437, EC 2.3.1.67). Catalysed by lysophosphatidylcholine acyltransferase / lyso-PAF acetyltransferase: 127497962, lpcat1 (127501243), lpcat2 (127515394); lysophospholipid acyltransferase: lpcat4 (127516502).
- 1-Organyl-2-lyso-sn-glycero-3-phosphocholine <=> 1-Radyl-2-acyl-sn-glycero-3-phosphocholine. Acyl-CoA + 1-Organyl-2-lyso-sn-glycero-3-phosphocholine <=> CoA + 1-Radyl-2-acyl-sn-glycero-3-phosphocholine (R03438, EC 2.3.1.23). Catalysed by lysophosphatidylcholine acyltransferase / lyso-PAF acetyltransferase: 127497962, lpcat1, lpcat2.
